Purine catabolism in Enterococcus faecium UAA825
Subsystem of AGORA2 Enterococcus faecium UAA825, a genome-scale metabolic model of Enterococcus faecium UAA825, version 2.01. It holds 7 reactions and 6 genes.

reaction | equation | compartment | EC | gene rule | PMID
5AIZCDC: 5aizc decarboxylase | 5-amino-1-(5-phospho-D-ribosyl)imidazole-4-carboxylate + proton => 5-amino-1-(5-phospho-D-ribosyl)imidazole + Carbon dioxide | cytosol | 4.1.1.21 | (SKM_RS11320 and SKM_RS11315) or SKM_RS11320 or SKM_RS11315 | -
PUNP2: Purine-Nucleoside Phosphorylase (Deoxyadenosine) | 2-deoxyadenosine + hydrogenphosphate <=> 2-Deoxy-D-ribose 1-phosphate + Adenine | cytosol | 2.4.2.1 | SKM_RS03400 or SKM_RS03395 | -
PUNP4: Purine-Nucleoside Phosphorylase (Deoxyguanosine) | Deoxyguanosine + hydrogenphosphate <=> 2-Deoxy-D-ribose 1-phosphate + Guanine | cytosol | 2.4.2.1, 2.4.2.4 | SKM_RS03400 or SKM_RS03395 | -
PUNP6: Purine-Nucleoside Phosphorylase (Deoxyinosine) | Deoxyinosine + hydrogenphosphate <=> 2-Deoxy-D-ribose 1-phosphate + Hypoxanthine | cytosol | 2.4.2.1, 2.4.2.4 | SKM_RS03395 or SKM_RS03400 | -
PUNP5: Purine-Nucleoside Phosphorylase (Inosine) | Inosine + hydrogenphosphate <=> Hypoxanthine + alpha-D-Ribose 1-phosphate | cytosol | 2.4.2.1, 2.4.2.15 | SKM_RS03395 or SKM_RS03400 | -
PUNP3: Purine-Nucleoside Phosphorylase (Guanosine) | Guanosine + hydrogenphosphate <=> Guanine + alpha-D-Ribose 1-phosphate | cytosol | 2.4.2.1, 2.4.2.15 | SKM_RS03400 or SKM_RS03395 | -
XPPT: xanthine phosphoribosyltransferase | 5-Phospho-alpha-D-ribose 1-diphosphate + Xanthine => Diphosphate + Xanthosine 5-phosphate | cytosol | 2.4.2.22, 2.4.2.8 | SKM_RS08630 or SKM_RS11305 | -

Genes: SKM_RS11320, SKM_RS11315, SKM_RS03400, SKM_RS03395, SKM_RS08630, SKM_RS11305